SRR9220721.asm1 (Gibbons-Lab/2021_microbiome_course_data): Purine metabolism
Organism: an organism or community that the file does not name
11 reactions and 10 genes.
The model file names no subsystems; reactions are grouped by the subsystem or pathway that their identifiers have in BiGG, VMH, KEGG or MetaCyc, so a group may be only a fragment of its pathway.

1. DGTP:pyruvate 2-O-phosphotransferase, cytosol (AGPOP), EC 2.7.1.40
   DGDP + H+ + Phosphoenolpyruvate → DGTP + Pyruvate  (cytosol)
   Genes: k141_149_143 or k141_149_323

2. Allantoin transport in via proton symport (ALLTNt2r)
   Allantoin [extracellular space] + H+ [extracellular space] → Allantoin [cytosol] + H+ [cytosol]
   Genes: k141_164_2

3. ANTDR
   ATP + Reduced FMN → DATP + FMN C17H19N4O9P + H2O  (cytosol)
   Genes: k141_111_35

4. Deoxyguanosine kinase (DGNSK), EC 2.7.1.113, 2.7.1.145, 2.7.1.74
   ATP + Deoxyguanosine → ADP + DGMP + H+  (cytosol)
   Genes: k141_94_9

5. GDPDPKE
   ATP + GTP + 6 H+ → AMP + PppGpp  (cytosol)
   Genes: k141_94_7

6. GDTPR
   H2O + PppGpp → 8 H+ + Phosphate + Guanosine 3',5'-bis(diphosphate)  (cytosol)
   Genes: k141_160_6

7. PPGPPDPE
   H2O + PppGpp → GTP + 7 H+ + Diphosphate  (cytosol)
   Genes: k141_94_7

8. Ribosylpyrimidine nucleosidase (GNNUC), EC 3.2.2.1, 3.2.2.8
   Guanosine + H2O → Guanine + D-Ribose  (cytosol)
   Genes: k141_167_11 or k141_206_89

9. Nucleoside diphosphate kinase  ATPIDP (NDPK9), EC 2.7.4.6
   ATP + IDP ⇌ ADP + ITP  (cytosol)
   Genes: k141_2_70

10. RNTR2_2
   Reduced FMN + GTP → DGTP + FMN C17H19N4O9P + H2O  (cytosol)
   Genes: k141_111_35

11. DATP:pyruvate O2-phosphotransferase Purine metabolism EC:2.7.1.40 (r0280)
   DADP + H+ + Phosphoenolpyruvate → DATP + Pyruvate  (cytosol)
   Genes: k141_149_323

Genes: k141_149_143, k141_149_323, k141_164_2, k141_111_35, k141_94_9, k141_94_7, k141_160_6, k141_167_11, k141_206_89, k141_2_70